GCA_006742065.1 (dienerlab/2026_strain_course): pectin degradation II
Organism: an organism or community that the file does not name
7 reactions and 2 genes.

1. D-glucuronate aldose-ketose-isomerase, EC 5.3.1.12
   Glucuronate ⇌ D-Fructuronate  (cytosol)
   Genes: AP019716_1_1526

2. D-glucuronate aldose-ketose-isomerase, EC 5.3.1.12
   beta-D-Glucuronic acid ⇌ D-Fructuronate  (cytosol)
   Genes: AP019716_1_1526

3. rxn05122, EC 3.2.1.67
   H2O + Digalacturonate → 2 D-Galacturonate  (cytosol)
   Genes: AP019716_1_1537

4. D-Galacturonate aldose-ketose-isomerase, EC 5.3.1.12
   D-Galacturonate ⇌ D-Tagaturonate  (cytosol)
   Genes: AP019716_1_1526

5. D-Galacturonate aldose-ketose-isomerase, EC 5.3.1.12
   galacturonate ⇌ D-Tagaturonate  (cytosol)
   Genes: AP019716_1_1526

6. R07413, EC 3.2.1.67
   H2O + Digalacturonate → 2 galacturonate  (cytosol)
   Genes: AP019716_1_1537

7. galacturonan 1,4-alpha-galacturonidase, EC 3.2.1.67
   2 H2O + 1-4-alpha-D-galacturonosyl → 3 D-Galacturonate  (cytosol)
   Genes: AP019716_1_1537

Genes: AP019716_1_1526, AP019716_1_1537